The Consensus Genome-Scale Metabolic Model of Yeast (SysBioChalmers/workshops): Autophagy - yeast
Organism: Saccharomyces cerevisiae S288C
33 reactions and 13 genes.

1. 4PP-IP5 pyrophosphorylation to 4,5-PP2-IP4, EC 2.7.4.21
   4-diphospho-1D-myo-inositol pentakisphosphate + ATP + 2 H+ → 4,5-bis(diphospho)-1D-myo-inositol tetrakisphosphate + ADP + H2O  (cytoplasm)
   Genes: KCS1 [YDR017C]

2. 5-diphosphoinositol-1,2,3,4,6-pentakisphosphate synthase, EC 2.7.4.21
   ATP + H+ + myo-inositol hexakisphosphate → 5-diphospho-1D-myo-inositol pentakisphosphate + ADP  (cytoplasm)
   Genes: KCS1 [YDR017C]

3. 6PP-IP5 pyrophosphorylation to 5,6-PP2-IP4, EC 2.7.4.21
   6-diphospho-1D-myo-inositol pentakisphosphate + ATP + 2 H+ → 5,6-bis(diphospho)-1D-myo-inositol tetrakisphosphate + ADP + H2O  (cytoplasm)
   Genes: KCS1 [YDR017C]

4. diphosphoinositol-1,3,4,6-tetrakisphosphate synthase, EC 2.7.4.21
   ATP + 5 H+ + myo-inositol 1,3,4,5,6-pentakisphosphate + 2 phosphate → 5,6-bis(diphospho)-1D-myo-inositol tetrakisphosphate + ADP + 2 H2O  (cytoplasm)
   Genes: KCS1 [YDR017C]

5. inositol-1,4,5-triphosphate 6-kinase, nucleus, EC 2.7.1.151
   1D-myo-inositol 1,4,5-trisphosphate + ATP + H+ → 1D-myo-inositol 1,4,5,6-tetrakisphosphate + ADP  (nucleus)
   Genes: ARG82 [YDR173C]

6. inositol-1,4,5,6- tetrakisphosphate 3-kinase, nucleus, EC 2.7.1.151
   1D-myo-inositol 1,4,5,6-tetrakisphosphate + ATP + H+ → ADP + myo-inositol 1,3,4,5,6-pentakisphosphate  (nucleus)
   Genes: ARG82 [YDR173C]

7. inositol-1,4,5-trisphosphate 3-kinase, nucleus, EC 2.7.1.151
   1D-myo-inositol 1,4,5-trisphosphate + ATP + H+ → 1D-myo-inositol 1,3,4,5-tetrakisphosphate + ADP  (nucleus)
   Genes: ARG82 [YDR173C]

8. inositol-1,3,4,5-triphosphate 6-kinase, nucleus, EC 2.7.1.151
   1D-myo-inositol 1,3,4,5-tetrakisphosphate + ATP + H+ → ADP + myo-inositol 1,3,4,5,6-pentakisphosphate  (nucleus)
   Genes: ARG82 [YDR173C]

9. serine palmitotransferase, EC 2.3.1.50
   L-serine + palmitoyl-CoA → 3-ketosphinganine + carbon dioxide + coenzyme A  (endoplasmic reticulum)
   Genes: (TSC3 [YBR058C-A] and LCB2 [YDR062W] and LCB1 [YMR296C]) or (LCB2 [YDR062W] and LCB1 [YMR296C])

10. phosphatidylinositol 3-kinase (1-16:0, 2-16:1), vacuolar membrane, EC 2.7.1.137, 2.7.11.1
   1-phosphatidyl-1D-myo-inositol (1-16:0, 2-16:1) + ATP → H+ + ADP + 1-phosphatidyl-1D-myo-inositol 3-phosphate (1-16:0, 2-16:1)  (vacuolar membrane)
   Genes: VPS15 [YBR097W] and VPS34 [YLR240W]

11. phosphatidylinositol 3-kinase (1-16:1, 2-16:1), vacuolar membrane, EC 2.7.1.137, 2.7.11.1
   ATP + 1-phosphatidyl-1D-myo-inositol (1-16:1, 2-16:1) → H+ + ADP + 1-phosphatidyl-1D-myo-inositol 3-phosphate (1-16:1, 2-16:1)  (vacuolar membrane)
   Genes: VPS15 [YBR097W] and VPS34 [YLR240W]

12. phosphatidylinositol 3-kinase (1-18:0, 2-16:1), vacuolar membrane, EC 2.7.1.137, 2.7.11.1
   ATP + 1-phosphatidyl-1D-myo-inositol (1-18:0, 2-16:1) → H+ + ADP + 1-phosphatidyl-1D-myo-inositol 3-phosphate (1-18:0, 2-16:1)  (vacuolar membrane)
   Genes: VPS15 [YBR097W] and VPS34 [YLR240W]

13. phosphatidylinositol 3-kinase (1-18:1, 2-16:1), vacuolar membrane, EC 2.7.1.137, 2.7.11.1
   ATP + 1-phosphatidyl-1D-myo-inositol (1-18:1, 2-16:1) → H+ + ADP + 1-phosphatidyl-1D-myo-inositol 3-phosphate (1-18:1, 2-16:1)  (vacuolar membrane)
   Genes: VPS15 [YBR097W] and VPS34 [YLR240W]

14. phosphatidylinositol 3-kinase (1-16:0, 2-18:1), vacuolar membrane, EC 2.7.1.137, 2.7.11.1
   ATP + 1-phosphatidyl-1D-myo-inositol (1-16:0, 2-18:1) → H+ + ADP + 1-phosphatidyl-1D-myo-inositol 3-phosphate (1-16:0, 2-18:1)  (vacuolar membrane)
   Genes: VPS15 [YBR097W] and VPS34 [YLR240W]

15. phosphatidylinositol 3-kinase (1-16:1, 2-18:1), vacuolar membrane, EC 2.7.1.137, 2.7.11.1
   ATP + 1-phosphatidyl-1D-myo-inositol (1-16:1, 2-18:1) → H+ + ADP + 1-phosphatidyl-1D-myo-inositol 3-phosphate (1-16:1, 2-18:1)  (vacuolar membrane)
   Genes: VPS15 [YBR097W] and VPS34 [YLR240W]

16. phosphatidylinositol 3-kinase (1-18:0, 2-18:1), vacuolar membrane, EC 2.7.1.137, 2.7.11.1
   ATP + 1-phosphatidyl-1D-myo-inositol (1-18:0, 2-18:1) → H+ + ADP + 1-phosphatidyl-1D-myo-inositol 3-phosphate (1-18:0, 2-18:1)  (vacuolar membrane)
   Genes: VPS15 [YBR097W] and VPS34 [YLR240W]

17. phosphatidylinositol 3-kinase (1-18:1, 2-18:1), vacuolar membrane, EC 2.7.1.137, 2.7.11.1
   ATP + 1-phosphatidyl-1D-myo-inositol (1-18:1, 2-18:1) → H+ + ADP + 1-phosphatidyl-1D-myo-inositol 3-phosphate (1-18:1, 2-18:1)  (vacuolar membrane)
   Genes: VPS15 [YBR097W] and VPS34 [YLR240W]

18. PI 3-P phosphatase (1-16:0, 2-16:1), cytoplasm, EC 3.1.3.-, 3.1.3.36, 3.1.3.64
   H2O + 1-phosphatidyl-1D-myo-inositol 3-phosphate (1-16:0, 2-16:1) → phosphate + 1-phosphatidyl-1D-myo-inositol (1-16:0, 2-16:1)  (cytoplasm)
   Genes: YMR1 [YJR110W] or INP52 [YNL106C] or INP53 [YOR109W]

19. PI 3-P phosphatase (1-16:1, 2-16:1), cytoplasm, EC 3.1.3.-, 3.1.3.36, 3.1.3.64
   H2O + 1-phosphatidyl-1D-myo-inositol 3-phosphate (1-16:1, 2-16:1) → phosphate + 1-phosphatidyl-1D-myo-inositol (1-16:1, 2-16:1)  (cytoplasm)
   Genes: YMR1 [YJR110W] or INP52 [YNL106C] or INP53 [YOR109W]

20. PI 3-P phosphatase (1-18:0, 2-16:1), cytoplasm, EC 3.1.3.-, 3.1.3.36, 3.1.3.64
   H2O + 1-phosphatidyl-1D-myo-inositol 3-phosphate (1-18:0, 2-16:1) → phosphate + 1-phosphatidyl-1D-myo-inositol (1-18:0, 2-16:1)  (cytoplasm)
   Genes: YMR1 [YJR110W] or INP52 [YNL106C] or INP53 [YOR109W]

21. PI 3-P phosphatase (1-18:1, 2-16:1), cytoplasm, EC 3.1.3.-, 3.1.3.36, 3.1.3.64
   H2O + 1-phosphatidyl-1D-myo-inositol 3-phosphate (1-18:1, 2-16:1) → phosphate + 1-phosphatidyl-1D-myo-inositol (1-18:1, 2-16:1)  (cytoplasm)
   Genes: YMR1 [YJR110W] or INP52 [YNL106C] or INP53 [YOR109W]

22. PI 3-P phosphatase (1-16:0, 2-18:1), cytoplasm, EC 3.1.3.-, 3.1.3.36, 3.1.3.64
   H2O + 1-phosphatidyl-1D-myo-inositol 3-phosphate (1-16:0, 2-18:1) → phosphate + 1-phosphatidyl-1D-myo-inositol (1-16:0, 2-18:1)  (cytoplasm)
   Genes: YMR1 [YJR110W] or INP52 [YNL106C] or INP53 [YOR109W]

23. PI 3-P phosphatase (1-16:1, 2-18:1), cytoplasm, EC 3.1.3.-, 3.1.3.36, 3.1.3.64
   H2O + 1-phosphatidyl-1D-myo-inositol 3-phosphate (1-16:1, 2-18:1) → phosphate + 1-phosphatidyl-1D-myo-inositol (1-16:1, 2-18:1)  (cytoplasm)
   Genes: YMR1 [YJR110W] or INP52 [YNL106C] or INP53 [YOR109W]

24. PI 3-P phosphatase (1-18:0, 2-18:1), cytoplasm, EC 3.1.3.-, 3.1.3.36, 3.1.3.64
   H2O + 1-phosphatidyl-1D-myo-inositol 3-phosphate (1-18:0, 2-18:1) → phosphate + 1-phosphatidyl-1D-myo-inositol (1-18:0, 2-18:1)  (cytoplasm)
   Genes: YMR1 [YJR110W] or INP52 [YNL106C] or INP53 [YOR109W]

25. PI 3-P phosphatase (1-18:1, 2-18:1), cytoplasm, EC 3.1.3.-, 3.1.3.36, 3.1.3.64
   H2O + 1-phosphatidyl-1D-myo-inositol 3-phosphate (1-18:1, 2-18:1) → phosphate + 1-phosphatidyl-1D-myo-inositol (1-18:1, 2-18:1)  (cytoplasm)
   Genes: YMR1 [YJR110W] or INP52 [YNL106C] or INP53 [YOR109W]

26. L-aspartate transport
   H+ [vacuole] + L-asparagine [vacuole] → H+ [cytoplasm] + L-asparagine [cytoplasm]
   Genes: AVT3 [YKL146W] or AVT4 [YNL101W]

27. L-glutamine transport
   H+ [vacuole] + L-glutamine [vacuole] → H+ [cytoplasm] + L-glutamine [cytoplasm]
   Genes: AVT3 [YKL146W] or AVT4 [YNL101W]

28. L-isoleucine transport
   L-isoleucine [vacuole] ⇌ L-isoleucine [cytoplasm]
   Genes: ATG22 [YCL038C]

29. L-isoleucine transport
   H+ [vacuole] + L-isoleucine [vacuole] → H+ [cytoplasm] + L-isoleucine [cytoplasm]
   Genes: AVT3 [YKL146W] or AVT4 [YNL101W]

30. L-leucine transport, vacuoluar
   L-leucine [vacuole] ⇌ L-leucine [cytoplasm]
   Genes: ATG22 [YCL038C]

31. L-leucine transport, vacuoluar
   H+ [vacuole] + L-leucine [vacuole] → H+ [cytoplasm] + L-leucine [cytoplasm]
   Genes: AVT3 [YKL146W] or AVT4 [YNL101W]

32. L-tyrosine transport
   L-tyrosine [vacuole] ⇌ L-tyrosine [cytoplasm]
   Genes: ATG22 [YCL038C]

33. L-tyrosine transport
   H+ [vacuole] + L-tyrosine [vacuole] → H+ [cytoplasm] + L-tyrosine [cytoplasm]
   Genes: AVT3 [YKL146W] or AVT4 [YNL101W]

Genes: KCS1, ARG82, TSC3, LCB2, LCB1, VPS15, VPS34, YMR1, INP52, INP53, AVT3, AVT4, ATG22